Cardiolipin Biosynthesis CL(i-13:0/14:0/i-16:0/i-22:0) (PW233308)

Organism: Homo sapiens
Category: Metabolic

Description
Cardiolipin (CL) is an important component of the inner mitochondrial membrane where it constitutes about 20% of the total lipid composition. It is essential for the optimal function of numerous enzymes that are involved in mitochondrial energy metabolism (Wikipedia). Cardiolipin biosynthesis occurs mainly in the mitochondria, but there also exists an alternative synthesis route for CDP-diacylglycerol that takes place in the endoplasmic reticulum. This second route may supplement this pathway. All membrane-localized enzymes are coloured dark green in the image. First, dihydroxyacetone phosphate (or glycerone phosphate) from glycolysis is used by the cytosolic enzyme glycerol-3-phosphate dehydrogenase [NAD(+)] to synthesize sn-glycerol 3-phosphate. Second, the mitochondrial outer membrane enzyme glycerol-3-phosphate acyltransferase esterifies an acyl-group to the sn-1 position of sn-glycerol 3-phosphate to form 1-acyl-sn-glycerol 3-phosphate (lysophosphatidic acid or LPA). Third, the enzyme 1-acyl-sn-glycerol-3-phosphate acyltransferase converts LPA into phosphatidic acid (PA or 1,2-diacyl-sn-glycerol 3-phosphate) by esterifying an acyl-group to the sn-2 position of the glycerol backbone. PA is then transferred to the inner mitochondrial membrane to continue cardiolipin synthesis. Fourth, magnesium-dependent phosphatidate cytidylyltransferase catalyzes the conversion of PA into CDP-diacylglycerol. Fifth, CDP-diacylglycerol--glycerol-3-phosphate 3-phosphatidyltransferase synthesizes phosphatidylglycerophosphate (PGP). Sixth, phosphatidylglycerophosphatase and protein-tyrosine phosphatase dephosphorylates PGP to form phosphatidylglycerol (PG). Last, cardiolipin synthase catalyzes the synthesis of cardiolipin by transferring a phosphatidyl group from a second CDP-diacylglycerol to PG. It requires a divalent metal cation cofactor.

Reactions among these elements
1. Dihydroxyacetone phosphate + NADH => Glycerol 3-phosphate + NAD; catalyst: Glycerol-3-phosphate dehydrogenase [NAD(+)], cytoplasmic (GPD1)
2. Isotridecanoyl-CoA + Glycerol 3-phosphate => Coenzyme A + LysoPA(i-13:0/0:0); catalyst: Glycerol-3-phosphate acyltransferase (GPAM)

Proteins
Glycerol-3-phosphate dehydrogenase [NAD(+)], cytoplasmic (GPD1, P21695); 1-Acyl-sn-glycerol-3-phosphate acyltransferase epsilon (AGPAT5, Q9NUQ2); Phosphatidate cytidylyltransferase 2 (CDS2, O95674); CDP-diacylglycerol--glycerol-3-phosphate 3-phosphatidyltransferase, mitochondrial (PGS1, Q32NB8); Phosphatidylglycerophosphatase and protein-tyrosine phosphatase 1 (PTPMT1, Q8WUK0); Cardiolipin synthase (CRLS1, Q9UJA2); Glycerol-3-phosphate acyltransferase

Genes in the diagram
GPAM

Metabolites
CDP-DG(i-16:0/i-22:0); Coenzyme A; Cytidine monophosphate; Cytidine triphosphate; Dihydroxyacetone phosphate; Glycerol 3-phosphate; Hydrogen Ion; Isotridecanoyl-CoA; LysoPA(i-13:0/0:0); NAD; NADH; PG(16:0/16:0); Phosphate; Pyrophosphate; Tetradecanoyl-CoA ; Water

References
PMID 16678169, PMID 21173190, PMID 22409430, PMID 18238778